NT5032 (franciscozorrilla/melanie_screen_GEMs): Carbohydrates and related molecules
Organism: an organism or community that the file does not name
8 reactions and 6 genes.
The model file names no subsystems; reactions are grouped by the subsystem or pathway that their identifiers have in BiGG, VMH, KEGG or MetaCyc, so a group may be only a fragment of its pathway.

reaction | equation | compartment | EC | gene rule | PMID
BG_CELLB: Beta glucosidase  cellobiose | H2O + Cellobiose → 2 D-Glucose | extracellular space | 3.2.1.21, 3.2.1.74 | NZ_CP075979_1_2491 | -
BG_MADG: Beta glucosidase  methyl alpha D glucoside | H2O + Alpha Methyl D glucoside → D-Glucose + Methanol | extracellular space | 3.2.1.21 | NZ_CP075979_1_2491 | -
BG_MBDG: Beta glucosidase | H2O + Beta Methylglucoside → D-Glucose + Methanol | extracellular space | 3.2.1.21 | NZ_CP075979_1_2491 | -
GLXCBL: Glyoxalate carboligase | 2 Glyoxylate + H+ → CO2 + 2 Hydroxy 3 oxopropanoate | cytosol | 4.1.1.47 | - | -
HOXPRx: 2 hydroxy 3 oxopropionate reductase  NAD | (R)-Glycerate + NAD+ ⇌ H+ + NADH + 2 Hydroxy 3 oxopropanoate | cytosol | 1.1.1, 1.1.1.60 | NZ_CP075979_1_410 | -
INSCR: Inositol catabolic reactions  lumped | ATP + 2-Inosose → ADP + Dihydroxyacetone phosphate + 2 H+ + Malonate semialdehyde | cytosol | - | NZ_CP075979_1_1517 and NZ_CP075979_1_93 and NZ_CP075979_1_94 and NZ_CP075979_1_95 | -
PGMT_B: B phosphoglucomutase | Beta D glucose 6 phosphate ⇌ Beta D Glucose 1 phosphate | cytosol | 5.4.2.6 | - | -
S6PG: Salicin 6 phosphate glucohydrolase | H2O + Salicin 6-phosphate → D-Glucose 6-phosphate + 2 Hydroxymethyl phenol | cytosol | 3.2.1.86 | NZ_CP075979_1_2491 | -

Genes: NZ_CP075979_1_2491, NZ_CP075979_1_410, NZ_CP075979_1_1517, NZ_CP075979_1_93, NZ_CP075979_1_94, NZ_CP075979_1_95